EMBL GEMs Inquilinus limosus DSM 16000: Phosphate and sulfur
Organism: Inquilinus limosus DSM 16000
8 reactions and 2 genes.
The model file names no subsystems; reactions are grouped by the subsystem or pathway that their identifiers have in BiGG, VMH, KEGG or MetaCyc, so a group may be only a fragment of its pathway.

reaction | equation | compartment | EC | gene rule | PMID
FMN dependent monooxygenase  ethanesulfonate | O2 + Ethanesulfonate + Flavin mononucleotide reduced => Acetaldehyde + FMN + H+ + H2O + Sulfite | cytosol | - | WP_026868706.1 | -
Sulfite reductase  NADPH2 | 4 H+ + 3 NADPH + Sulfite => 3 H2O + Hydrogen sulfide + 3 NADP+ | cytosol | 1.8.1.2 | WP_026868557.1 | -
FmnRD dependent monooxygenase  methanesulfonate | Methanesulfonate + O2 + Flavin mononucleotide reduced => Formaldehyde + FMN + H+ + H2O + Sulfite | cytosol | - | WP_026868706.1 | -
FMN dependent monooxygenase  butanesulfonate | O2 + Butanesulfonate + Flavin mononucleotide reduced => Butanal + FMN + H+ + H2O + Sulfite | cytosol | - | WP_026868706.1 | -
FMN dependent monooxygenase  hexanesulfonate | O2 + Flavin mononucleotide reduced + Hexanesulfonate => FMN + H+ + H2O + Sulfite + Hexanal | cytosol | - | WP_026868706.1 | -
FMN dependent monooxygenase  taurine | O2 + Taurine + Flavin mononucleotide reduced => FMN + H+ + H2O + Sulfite + Aminoacetaldehyde | cytosol | - | WP_026868706.1 | -
FMN dependent monooxygenase  sulfoacetate | O2 + Flavin mononucleotide reduced + Sulfoacetate => FMN + Glyoxylate + H+ + H2O + Sulfite | cytosol | - | WP_026868706.1 | -
FMN dependent monooxygenase  isethionate | O2 + Flavin mononucleotide reduced + Isethionate => FMN + Glycolaldehyde + H+ + H2O + Sulfite | cytosol | - | WP_026868706.1 | -

Genes: WP_026868706.1, WP_026868557.1